Reactions with no subsystem in Haemophilus influenzae (strain 10810) (part 1 of 4)
Subsystem of Path2Models BMID000000141564, a genome-scale metabolic model of Haemophilus influenzae (strain 10810). It holds 539 reactions and 272 genes.

- citrate ⇌ acetate + oxaloacetate in the intracellular. citrate oxaloacetate-lyase (forming acetate from the pro-S carboxymethyl group of citrate) (EC 4.1.3.6), encoded by HIB_00220 or HIB_00230 or HIB_00240.
- H(+) + thioredoxin + trioxidosulfanidosulfate(1-) + O-acetyl-L-serine zwitterion ⇌ thioredoxin disulfide + acetate + L-cysteine zwitterion + HSO(3)(-) in the intracellular. O3-acetyl-L-serine:thiosulfate 2-amino-2-carboxyethyltransferase (reducing, L-cysteine-forming) (EC 2.5.1.47, 2.5.1.49, 4.2.99.8), encoded by HIB_12610.
- acetate + ATP + a [citrate-lyase] (thiol form) ⇌ diphosphate(3-) + AMP + a [citrate-lyase] (acetyl form) in the intracellular. MNXR20224_i (EC 6.2.1.22), encoded by MetaCyc_GHI0_25_MONOMER.
- S-acetylphosphopantotheine(2-) + a [citrate-lyase] (thiol form) ⇌ D-pantetheine 4'-phosphate + a [citrate-lyase] (acetyl form) in the intracellular. MNXR19391_i (EC 2.3.1.49), no gene assigned.
- oxaloacetate + a [citrate-lyase] (acetyl form) ⇌ a [citrate-lyase] (citryl form) in the intracellular. MNXR20228_i (EC 4.1.3.34), no gene assigned.
- citrate + a [citrate-lyase] (acetyl form) ⇌ a [citrate-lyase] (citryl form) + acetate in the intracellular. MNXR20229_i (EC 2.8.3.10), no gene assigned.
- 2 H(+) + acetate + L-selenocysteine zwitterion ⇌ H(+) + O-acetyl-L-serine zwitterion + hydrogen selenide in the intracellular. O3-Acetyl-L-serine acetate-lyase (adding hydrogen sulfide) (EC 2.5.1.47), encoded by MetaCyc_GHI0_882_MONOMER or MetaCyc_GHI0_1313_MONOMER.
- 6 H2O + a [citrate-lyase] (acetyl form) ⇌ 6 acetate + a [citrate-lyase] (thiol form) in the intracellular. MNXR20227_i (EC 3.1.2.16), no gene assigned.
- diphosphate(3-) + CMP-N-acyl-beta-neuraminate ⇌ N-acylneuraminate + CTP(3-) in the intracellular. CTP:N-acylneuraminate cytidylyltransferase (EC 2.7.7.43), encoded by MetaCyc_GHI0_1484_MONOMER.
- ATP + a tRNA precursor + 2 CTP(3-) ⇌ 3 diphosphate(3-) + a tRNA containing a 3' CCA end in the intracellular. MNXR24844_i (EC 2.7.7.72), encoded by MetaCyc_GHI0_1840_MONOMER.
- H(+) + 1,4-dihydroxy-2-naphthoate + all-trans-Octaprenyl diphosphate ⇌ diphosphate(3-) + CO(2) + 2-demethylmenaquinol-8 in the intracellular. MNXR55224_i (EC 2.5.1.74), encoded by MetaCyc_GHI0_661_MONOMER.
- CoA + pyruvate + NAD(+) ⇌ NADH(2-) + CO(2) + acetyl-CoA(4-) in the intracellular. pyruvate:NAD+ 2-oxidoreductase (CoA-acetylating) (EC 1.2.1.-, 1.2.1.51, 1.2.4.1, 1.8.1.4, 2.3.1.12), encoded by HIB_02310 or HIB_13890 or HIB_13900 or HIB_13910 or MetaCyc_GHI0_1443_MONOMER.
- acetyl-CoA(4-) + Carboxybiotin-carboxyl-carrier protein ⇌ malonyl-CoA(5-) + Holo-[carboxylase] in the intracellular. Acetyl-CoA:carbon-dioxide ligase (ADP-forming) (EC 6.4.1.2), encoded by HIB_05170 or HIB_11090 or HIB_11100 or HIB_14150.
- ATP + bicarbonate + Holo-[carboxylase] ⇌ Carboxybiotin-carboxyl-carrier protein + ADP + phosphate in the intracellular. biotin-carboxyl-carrier-protein:carbon-dioxide ligase (ADP-forming) (EC 6.3.4.14), encoded by HIB_11100 or HIB_05170 or HIB_11090 or HIB_14150.
- H(+) + CoA + dTDP-4-acetamido-4,6-dideoxy-D-galactose ⇌ dTDP-4-amino-4,6-dideoxy-D-galactose + acetyl-CoA(4-) in the intracellular. TDPFUCACTRANS-RXN.c (EC 2.3.1.-, 2.3.1.210), no gene assigned.
- dTDP-4-amino-4,6-dideoxy-D-galactose + 2-oxoglutarate ⇌ dTDP-4-dehydro-6-deoxy-alpha-D-glucose + L-glutamate in the intracellular. dTDP-4-amino-4,6-dideoxy-D-galactose:2-oxoglutarate aminotransferase (EC 2.6.1.-, 2.6.1.59), no gene assigned.
- a 5,10-methylene-tetrahydrofolate + ATP + L-glutamate ⇌ a 5,10-methylene-tetrahydrofolate + ADP + phosphate in the intracellular. MNXR37935_i (EC 6.3.2.17), encoded by MetaCyc_GHI0_1469_MONOMER.
- ATP + an N10-formyl-tetrahydrofolate + L-glutamate ⇌ ADP + an N10-formyl-tetrahydrofolate + phosphate in the intracellular. MNXR37110_i (EC 6.3.2.17), encoded by MetaCyc_GHI0_1469_MONOMER.
- a tetrahydrofolate-glutamate + ATP + L-glutamate ⇌ a tetrahydrofolate-glutamate + ADP + phosphate in the intracellular. MNXR37108_i (EC 6.3.2.17), encoded by MetaCyc_GHI0_1469_MONOMER.
- a peptide + L-glutamate ⇌ a L-glutamyl peptide + H2O in the intracellular. MNXR61748_i (EC 3.4.11.7), encoded by MetaCyc_GHI0_1940_MONOMER.
- ATP + alpha-N-peptidyl-L-glutamate + L-glutamate ⇌ a [protein] α-L-glu-α-L-glu + ADP + phosphate in the intracellular. MNXR38010_i (EC 6.3.2.-), encoded by MetaCyc_GHI0_1744_MONOMER.
- H(+) + ADP + phosphate + malonyl-CoA ⇌ acetyl-CoA(4-) + ATP + bicarbonate in the intracellular. MNXR61852_i (EC 6.4.1.2), encoded by MetaCyc_GHI0_1162_MONOMER.
- 2 H(+) + carbamoyl phosphate(2-) + 2 ADP + phosphate ⇌ NH4(+) + 2 ATP + bicarbonate in the intracellular. R07641 (EC 6.3.4.16, 6.3.5.5), no gene assigned.
- oxaloacetate + phosphate ⇌ bicarbonate + phosphoenolpyruvate in the intracellular. MNXR6776_i (EC 4.1.1.31), encoded by MetaCyc_GHI0_1873_MONOMER.
- H(+) + a carboxylated-biotinylated [BCCP dimer] + ADP + phosphate ⇌ ATP + bicarbonate + a biotinylated [BCCP dimer] in the intracellular. MNXR20175_i (EC 6.3.4.14), encoded by MetaCyc_GHI0_1162_MONOMER.
- a biotinylated [BCCP dimer] + malonyl-CoA ⇌ a carboxylated-biotinylated [BCCP dimer] + acetyl-CoA(4-) in the intracellular. MNXR63875_i (EC 6.4.1.2), no gene assigned.
- 2 H2O + acetyl-CoA(4-) ⇌ 5 H(+) + CoA + glyoxylate in the intracellular. MNXR22522_i, no gene assigned.
- H(+) + 2-iminoacetate + H2O ⇌ NH4(+) + glyoxylate in the intracellular. MNXR62931_i (EC 1.4.3.19), no gene assigned.
- D-threo-isocitrate(3-) ⇌ succinate(2-) + glyoxylate in the intracellular. MNXR3074_i (EC 4.1.3.1), no gene assigned.
- AH2 + fumarate(2-) ⇌ succinate(2-) + an oxidized electron acceptor in the intracellular. succinate:acceptor oxidoreductase (EC 1.3.99.1), encoded by HIB_09650 or HIB_09660 or HIB_09670 or HIB_09680 or MetaCyc_GHI0_1016_MONOMER or MetaCyc_GHI0_1017_MONOMER or MetaCyc_GHI0_1019_MONOMER.
- H(+) + 2-acetyllactate + an oxidized electron acceptor ⇌ CO(2) + butane-2,3-dione + AH2 in the intracellular. MNXR63289_i, no gene assigned.
- 2 H(+) + 2-iminoacetate + 5'-deoxyadenosine + L-methionine zwitterion + 4-methylphenol + an oxidized electron acceptor ⇌ S-adenosyl-L-methionine + AH2 + L-tyrosine zwitterion in the intracellular. MNXR57578_i (EC 4.1.99.19), no gene assigned.
- 2 H2O + an oxidized electron acceptor ⇌ hydrogen peroxide + AH2 in the intracellular. donor:hydrogen-peroxide oxidoreductase (EC 1.11.1.16, 1.11.1.21, 1.11.1.7), encoded by MetaCyc_GHI0_1118_MONOMER.
- AH2 + (2E)-3-[(3aS,4S,5R,7aS)-5-hydroxy-7a-methyl-1-oxo-octahydro-1H-inden-4-yl]prop-2-enoyl-CoA ⇌ 5-hydroxy-3-[(3aS,4S,5R,7aS)-7a-methyl-1,5-dioxo-octahydro-1H-inden-4-yl]propanoyl-CoA + an oxidized electron acceptor in the intracellular. MNXR62680_i (EC 1.3.99.-), no gene assigned.
- H(+) + NADPH + 3-[(3aS,4S,7aS)-7a-methyl-1,5-dioxo-octahydro-1H-inden-4-yl]propanoyl-CoA ⇌ 5-hydroxy-3-[(3aS,4S,5R,7aS)-7a-methyl-1,5-dioxo-octahydro-1H-inden-4-yl]propanoyl-CoA + NADP(+) in the intracellular. MNXR22342_i (EC 1.1.1.145), no gene assigned.
- (4S)-4-hydroxy-2,3,4,5-tetrahydro-(2S)-dipicolinate + NADPH + H(+) ⇌ (S)-2,3,4,5-tetrahydrodipicolinate(2-) + NADP(+) + H2O in the intracellular. RXN-14014, encoded by MetaCyc_GHI0_1517_MONOMER.
- H(+) + aldehyde + NADPH ⇌ NADP(+) + a primary alcohol in the intracellular. primary_alcohol:NADP+ oxidoreductase (EC 1.1.1.2, 1.1.1.71), encoded by MetaCyc_GHI0_252_MONOMER.
- a primary alcohol + an oxidized azurin ⇌ aldehyde + a reduced azurin in the intracellular. alcohol:azurin oxidoreductase (EC 1.1.9.1), encoded by MetaCyc_GHI0_252_MONOMER.
- 2 an oxidized cytochrome cL + a primary alcohol ⇌ 2 a reduced cytochrome cL + aldehyde in the intracellular. MNXR37386_i (EC 1.1.2.7), encoded by MetaCyc_GHI0_252_MONOMER.
- a primary alcohol + 2 an oxidized cytochrome c550 ⇌ aldehyde + 2 a reduced cytochrome c550 in the intracellular. MNXR37387_i (EC 1.1.2.8), encoded by MetaCyc_GHI0_252_MONOMER.
- a primary alcohol + phosphate ⇌ phosphate monoester (0) + H2O in the intracellular. phosphate-monoester phosphohydrolase (EC 3.1.3.1, 3.1.3.2), encoded by MetaCyc_GHI0_647_MONOMER.
- [protein]-disulfide + H2O + a primary alcohol ⇌ alkyl hydroperoxide + 2 peptidyl-cysteine in the intracellular. MNXR61450_i (EC 1.11.1.15), encoded by MetaCyc_GHI0_192_MONOMER.
- thioredoxin + alkyl hydroperoxide ⇌ thioredoxin disulfide + H2O + a primary alcohol in the intracellular. MNXR63926_i (EC 1.11.1.15), encoded by MetaCyc_GHI0_192_MONOMER or MetaCyc_GHI0_331_MONOMER or MetaCyc_GHI0_932_MONOMER.
- H2O + glycerol 1-phosphodiester ⇌ H(+) + sn-glycerol 3-phosphate(2-) + a primary alcohol in the intracellular. Glycerophosphodiester glycerophosphohydrolase (EC 3.1.4.46), encoded by MetaCyc_GHI0_862_MONOMER.
- H(+) + UDP + 2-(alpha-D-galactosyl)-sn-glycerol 3-phosphate(2-) ⇌ sn-glycerol 3-phosphate(2-) + UDP-alpha-D-galactose in the intracellular. UDP-galactose:sn-glycerol-3-phosphate 2-alpha-D-galactosyltransferase (EC 2.4.1.137), encoded by MetaCyc_GHI0_699_MONOMER.
- sn-glycerol 1-phosphate(2-) + a diacylglycerol prolipoprotein ⇌ a prolipoprotein + sn-glycerol 3-phosphate(2-) in the intracellular. MNXR63856_i, encoded by MetaCyc_GHI0_1087_MONOMER.
- a prolipoprotein + H2O ⇌ a cleaved lipoprotein signal peptide + lipoprotein in the intracellular. MNXR61799_i (EC 3.4.23.36), encoded by MetaCyc_GHI0_15_MONOMER or MetaCyc_GHI0_1196_MONOMER.
- sn-glycerol 3-phosphate(2-) + acyl-[acyl-carrier protein] ⇌ 1-acyl-sn-glycerol 3-phosphate + holo-[acyl-carrier protein] in the intracellular. acyl-ACP:sn-glycerol-3-phosphate 1-O-acyltransferase (EC 2.3.1.15), encoded by MetaCyc_GHI0_929_MONOMER.
- a 1,2-diacylglycerol-3-phosphate + holo-[acyl-carrier protein] ⇌ 1-acyl-sn-glycerol 3-phosphate + acyl-[acyl-carrier protein] in the intracellular. acyl-ACP:1-acyl-sn-glycerol-3-phosphate 2-O-acyltransferase (EC 2.3.1.51), encoded by MetaCyc_GHI0_914_MONOMER.
- a 1,2-diacylglycerol-3-phosphate + holo-[acyl-carrier protein] ⇌ 1-acyl-sn-glycerol 3-phosphate + a 2,3,4-saturated fatty acyl-[acp] in the intracellular. MNXR63931_i (EC 2.3.1.51), no gene assigned.
- H(+) + NADH(2-) + a trans-2-enoyl-[acyl-carrier protein] ⇌ a 2,3,4-saturated fatty acyl-[acp] + NAD(+) in the intracellular. MNXR20330_i (EC 1.3.1.9), no gene assigned.
- H(+) + a trans-2-enoyl-[acyl-carrier protein] + NADPH ⇌ NADP(+) + a 2,3,4-saturated fatty acyl-[acp] in the intracellular. MNXR20331_i (EC 1.3.1.10), no gene assigned.
- CO(2) + a 3-oxoacyl-[acp] + holo-[acyl-carrier protein] ⇌ a 2,3,4-saturated fatty acyl-[acp] + a malonyl-[acp] in the intracellular. MNXR36837_i (EC 2.3.1.41), encoded by MetaCyc_GHI0_226_MONOMER or MetaCyc_GHI0_1746_MONOMER.
- H(+) + holo-[acyl-carrier protein] + malonyl-CoA ⇌ CoA + a malonyl-[acp] in the intracellular. MNXR62017_i (EC 2.3.1.39), encoded by MetaCyc_GHI0_225_MONOMER.
- a 3-oxo-glutaryl-[acp] methyl ester + CoA + CO(2) ⇌ a malonyl-[acp] + malonyl-CoA methyl ester in the intracellular. MNXR62388_i (EC 2.3.1.180), no gene assigned.
- a 3-oxo-pimelyl-[acp] methyl ester + CO(2) + holo-[acyl-carrier protein] ⇌ a glutaryl-[acp] methyl ester + a malonyl-[acp] in the intracellular. MNXR37413_i (EC 2.3.1.41), no gene assigned.
- H(+) + an enoylglutaryl-[acp] methyl ester + NADPH ⇌ a glutaryl-[acp] methyl ester + NADP(+) in the intracellular. MNXR21508_i (EC 1.3.1.10), no gene assigned.
- H(+) + a cis,cis-delta17,29-3-oxo-C48:2-[acp] + NADPH ⇌ a cis,cis-delta17,29-3-hydroxyC48:2-[acp] + NADP(+) in the intracellular. MNXR64079_i (EC 1.1.1.100), encoded by MetaCyc_GHI0_224_MONOMER.
- H(+) + a cis-delta9-3-oxo-C28:1-[acp] + NADPH ⇌ a cis-delta9-3-hydroxyC28:1-[acp] + NADP(+) in the intracellular. MNXR64035_i (EC 1.1.1.100), encoded by MetaCyc_GHI0_224_MONOMER.
- H(+) + a cis-delta11-3-oxo-C30:1-[acp] + NADPH ⇌ a cis-delta11-3-hydroxyC30:1-[acp] + NADP(+) in the intracellular. MNXR64021_i (EC 1.1.1.100), encoded by MetaCyc_GHI0_224_MONOMER.
- H(+) + NADPH + a 3-oxo-palmitoyl-[acp] ⇌ an (R)-3-hydroxypalmitoyl-[acp] + NADP(+) in the intracellular. MNXR23882_i (EC 1.1.1.100), encoded by MetaCyc_GHI0_224_MONOMER.
- H2O + a trans hexadecenoyl-[acp] ⇌ an (R)-3-hydroxypalmitoyl-[acp] in the intracellular. MNXR20008_i (EC 4.2.1.59), no gene assigned.
- H(+) + a cis-delta21-3-oxo-C40:1-[acp] + NADPH ⇌ a cis-delta21-3-hydroxyC40:1-[acp] + NADP(+) in the intracellular. MNXR64043_i (EC 1.1.1.100), encoded by MetaCyc_GHI0_224_MONOMER.
- H(+) + a cis-delta19-3-oxo-C38:1-[acp] + NADPH ⇌ a cis-delta19-3-hydroxyC38:1-[acp] + NADP(+) in the intracellular. MNXR64012_i (EC 1.1.1.100), encoded by MetaCyc_GHI0_224_MONOMER.
- H(+) + a cis,cis-delta13,25-3-oxo-C44:2-[acp] + NADPH ⇌ a cis,cis-delta13,25-3-hydroxyC44:2-[acp] + NADP(+) in the intracellular. MNXR64031_i (EC 1.1.1.100), encoded by MetaCyc_GHI0_224_MONOMER.
- H(+) + a 3-oxo-cis-vaccenoyl-[acp] + NADPH ⇌ a (R)-3-hydroxy-cis-vaccenoyl-[acp] + NADP(+) in the intracellular. MNXR23892_i (EC 1.1.1.100), encoded by MetaCyc_GHI0_224_MONOMER.
- a (R)-3-hydroxy-cis-vaccenoyl-[acp] ⇌ a cis-vaccen-2-enoyl-[acp] + H2O in the intracellular. MNXR23893_i (EC 4.2.1.59), no gene assigned.
- H(+) + a cis-vaccen-2-enoyl-[acp] + NADPH ⇌ a cis-vaccenoyl-[acp] + NADP(+) in the intracellular. MNXR23894_i, no gene assigned.
- H(+) + cis-vaccenate + holo-[acyl-carrier protein] ⇌ a cis-vaccenoyl-[acp] + H2O in the intracellular. MNXR37890_i (EC 3.1.2.14), no gene assigned.
- H(+) + a 3-oxo-cis-Δ7-tetradecenoyl-[acp] + NADPH ⇌ a 3R-hydroxy cis Δ7-tetradecenoyl-[acp] + NADP(+) in the intracellular. MNXR20965_i (EC 1.1.1.100), encoded by MetaCyc_GHI0_224_MONOMER.
- a 3R-hydroxy cis Δ7-tetradecenoyl-[acp] ⇌ a trans-Δ3-cis-Δ7-tetradecenoyl-[acp] + H2O in the intracellular. MNXR20966_i (EC 4.2.1.59), no gene assigned.
- H(+) + a trans-Δ3-cis-Δ7-tetradecenoyl-[acp] + NADPH ⇌ a cis-Δ7-tetradecenoyl-[acp] + NADP(+) in the intracellular. MNXR20967_i (EC 1.3.1.10), no gene assigned.
- a 3-oxo-cis-Δ9-hexadecenoyl-[acp] + CO(2) + holo-[acyl-carrier protein] ⇌ a cis-Δ7-tetradecenoyl-[acp] + a malonyl-[acp] in the intracellular. MNXR37316_i (EC 2.3.1.41), no gene assigned.
- CO(2) + an acetoacetyl-[acp] + holo-[acyl-carrier protein] ⇌ acetyl-[acyl-carrier protein] + a malonyl-[acp] in the intracellular. MNXR47463_i (EC 2.3.1.41), encoded by MetaCyc_GHI0_226_MONOMER or MetaCyc_GHI0_1746_MONOMER.
- CoA + CO(2) + a 3-oxo-behenoyl-[acp] ⇌ icosanoyl-CoA(4-) + a malonyl-[acp] in the intracellular. MNXR24531_i (EC 2.3.1.41), encoded by MetaCyc_GHI0_226_MONOMER or MetaCyc_GHI0_1746_MONOMER.
- a cis-Δ3-decenoyl-[acp] + a malonyl-[acp] ⇌ a 3-oxo-cis-Δ5-dodecenoyl-[acp] + CO(2) + holo-[acyl-carrier protein] in the intracellular. MNXR37931_i, encoded by MetaCyc_GHI0_226_MONOMER or MetaCyc_GHI0_1746_MONOMER.
- H(+) + a 3-oxo-cis-Δ5-dodecenoyl-[acp] + NADPH ⇌ a 3R-hydroxy cis Δ5-dodecenoyl-[acp] + NADP(+) in the intracellular. MNXR24130_i (EC 1.1.1.100), encoded by MetaCyc_GHI0_224_MONOMER.
- a trans-Δ3-cis-Δ5-dodecenoyl-[acp] + H2O ⇌ a 3R-hydroxy cis Δ5-dodecenoyl-[acp] in the intracellular. MNXR24131_i (EC 4.2.1.59), no gene assigned.
- H(+) + a cis,cis-delta11,29-3-oxo-C48:2-[acp] + NADPH ⇌ a cis,cis-delta11,29-3-hydroxy C48:2-[acp] + NADP(+) in the intracellular. MNXR64085_i (EC 1.1.1.100), encoded by MetaCyc_GHI0_224_MONOMER.
- H(+) + a cis,cis-delta21,39-3-oxo-C58:2-[acp] + NADPH ⇌ a cis,cis-delta21,39-3-hydroxyC58:2-[acp] + NADP(+) in the intracellular. MNXR64074_i (EC 1.1.1.100), encoded by MetaCyc_GHI0_224_MONOMER.
- H(+) + a cis,cis-delta7,19-3-oxo-C38:2-[acp] + NADPH ⇌ a cis,cis-delta7,19-3-hydroxyC38:2-[acp] + NADP(+) in the intracellular. MNXR64040_i (EC 1.1.1.100), encoded by MetaCyc_GHI0_224_MONOMER.
- H(+) + a 3-oxo-pimelyl-[acp] methyl ester + NADPH ⇌ a 3R-hydroxypimelyl-[acp] methyl ester + NADP(+) in the intracellular. MNXR21510_i (EC 1.1.1.100), encoded by MetaCyc_GHI0_224_MONOMER.
- a 3R-hydroxypimelyl-[acp] methyl ester ⇌ an enoylpimelyl-[acp] methyl ester + H2O in the intracellular. MNXR21511_i (EC 4.2.1.59), no gene assigned.
- H(+) + an enoylpimelyl-[acp] methyl ester + NADPH ⇌ a pimelyl-[acp] methyl ester + NADP(+) in the intracellular. MNXR21512_i (EC 1.3.1.10), no gene assigned.
- H(+) + a pimelyl-[acp] + methanol ⇌ a pimelyl-[acp] methyl ester + H2O in the intracellular. MNXR21513_i (EC 3.1.1.85), no gene assigned.
- H(+) + NADPH + acetoacetyl-CoA ⇌ (R)-3-hydroxybutanoyl-CoA(4-) + NADP(+) in the intracellular. MNXR63284_i (EC 1.1.1.36), encoded by MetaCyc_GHI0_224_MONOMER.
- H(+) + a cis,cis-delta19,31-3-oxo-C50:2-[acp] + NADPH ⇌ a cis,cis-delta19,31-3-hydroxyC50:2-[acp] + NADP(+) in the intracellular. MNXR64091_i (EC 1.1.1.100), encoded by MetaCyc_GHI0_224_MONOMER.
- NADPH + a 3-oxo-behenoyl-[acp] ⇌ NADP(+) + a (R)-3-hydroxybehenoyl-[acp] in the intracellular. MNXR24442_i (EC 1.1.1.100), encoded by MetaCyc_GHI0_224_MONOMER.
- H(+) + a cis,cis-delta5,23-3-oxo-C42:2-[acp] + NADPH ⇌ a cis,cis-delta5,23-3-hydroxyC42:2-[acp] + NADP(+) in the intracellular. MNXR64024_i (EC 1.1.1.100), encoded by MetaCyc_GHI0_224_MONOMER.
- H(+) + a cis,cis-delta15,33-3-oxo-C52:2-[acp] + NADPH ⇌ a cis,cis-delta15,33-3-hydroxy C52:2-[acp] + NADP(+) in the intracellular. MNXR64017_i (EC 1.1.1.100), encoded by MetaCyc_GHI0_224_MONOMER.
- H(+) + a 3-oxo-stearoyl-[acp] + NADPH ⇌ a (R)-3-hydroxystearoyl-[acp] + NADP(+) in the intracellular. MNXR23932_i (EC 1.1.1.100), encoded by MetaCyc_GHI0_224_MONOMER.
- H(+) + a cis-delta5-3-oxo-C24:1-[acp] + NADPH ⇌ a cis-delta5-3-hydroxyC24:1-[acp] + NADP(+) in the intracellular. MNXR64080_i (EC 1.1.1.100), encoded by MetaCyc_GHI0_224_MONOMER.
- H(+) + a cis,cis-delta7,25-3-oxo-C44:2-[acp] + NADPH ⇌ a cis,cis-delta7,25-3-hydroxyC44:2-[acp] + NADP(+) in the intracellular. MNXR64056_i (EC 1.1.1.100), encoded by MetaCyc_GHI0_224_MONOMER.
- H(+) + NADPH + a 3-oxo-docosapentaenoyl [acp] ⇌ NADP(+) + 3R-hydroxy-docosapentaenoyl [acp] in the intracellular. MNXR62742_i (EC 1.1.1.100), encoded by MetaCyc_GHI0_224_MONOMER.
- H(+) + a 3-oxo-cis-Δ9-hexadecenoyl-[acp] + NADPH ⇌ a 3R-hydroxy cis Δ9-hexadecenoyl-[acp] + NADP(+) in the intracellular. MNXR20969_i (EC 1.1.1.100), encoded by MetaCyc_GHI0_224_MONOMER.
- a 3R-hydroxy cis Δ9-hexadecenoyl-[acp] ⇌ a trans-Δ3-cis-Δ9-hexadecenoyl-[acp] + H2O in the intracellular. MNXR20970_i (EC 4.2.1.59), no gene assigned.
- H(+) + a trans-Δ3-cis-Δ9-hexadecenoyl-[acp] + NADPH ⇌ NADP(+) + a palmitoleoyl-[acp] in the intracellular. MNXR20971_i (EC 1.3.1.10), no gene assigned.
- H2O + a palmitoleoyl-[acp] ⇌ H(+) + holo-[acyl-carrier protein] + palmitoleate in the intracellular. MNXR37888_i (EC 3.1.2.14), no gene assigned.
- an apo glycine-cleavage complex H protein + a lipoyl-[acp] ⇌ a [glycine-cleavage complex H protein] N6-lipoyl-L-lysine + holo-[acyl-carrier protein] in the intracellular. MNXR37925_i, encoded by MetaCyc_GHI0_27_MONOMER.
- H(+) + NADH(2-) + a [glycine-cleavage complex H protein] N6-lipoyl-L-lysine ⇌ a [glycine-cleavage complex H protein] N6-dihydrolipoyl-L-lysine + NAD(+) in the intracellular. MNXR23378_i (EC 1.8.1.4), no gene assigned.
- a [glycine-cleavage complex H protein] N6-aminomethyldihydrolipoyl-L-lysine + (6S)-5,6,7,8-tetrahydrofolate ⇌ a [glycine-cleavage complex H protein] N6-dihydrolipoyl-L-lysine + NH4(+) + (6R)-5,10-methylenetetrahydrofolate in the intracellular. MNXR20390_i (EC 2.1.2.10), no gene assigned.
- (6R)-5,10-methylenetetrahydrofolate + H2O ⇌ formaldehyde + (6S)-5,6,7,8-tetrahydrofolate in the intracellular. R09093, no gene assigned.
- 2 H2O + formaldehyde ⇌ methanol + hydrogen peroxide in the intracellular. methanol:hydrogen-peroxide oxidoreductase (EC 1.11.1.21, 1.11.1.6, 1.11.1.7), encoded by HIB_10660.
- (6S)-5,6,7,8-tetrahydrofolate + N-formylmethionyl-tRNA(fMet) ⇌ 10-formyltetrahydrofolate(2-) + L-methionyl-tRNA(fMet) in the intracellular. MNXR62026_i (EC 2.1.2.9), encoded by MetaCyc_GHI0_790_MONOMER.
- H2O + cystathionine ⇌ homocysteine zwitterion + NH4(+) + pyruvate in the intracellular. Cystathionine L-homocysteine-lyase (deaminating) (EC 4.4.1.8), encoded by HIB_01800 or HIB_12670.
- H(+) + 2 L-methionine zwitterion ⇌ S-methyl-L-methionine zwitterion + homocysteine zwitterion in the intracellular. MNXR2930_i (EC 2.1.1.10), encoded by MetaCyc_GHI0_1937_MONOMER.
- H(+) + NH4(+) ⇌ NH4(+) in the intracellular. MNXR24226_i, no gene assigned.
- 7 H(+) + nitrite + 6 a reduced cytochrome c552 ⇌ 6 an oxidized cytochrome c552 + NH4(+) + 2 H2O in the intracellular. MNXR24220_i (EC 1.7.2.2), encoded by MetaCyc_GHI0_1276_MONOMER.
- H2O + [tRNAArg2]-adenosine34 ⇌ NH4(+) + [tRNAArg2]-inosine34 in the intracellular. MNXR24109_i (EC 3.5.4.-), encoded by MetaCyc_GHI0_1089_MONOMER.
- 7 H(+) + nitrite + 6 a reduced c-type cytochrome ⇌ NH4(+) + 2 H2O + 6 ferricytochrome c in the intracellular. MNXR61471_i (EC 1.7.2.2), no gene assigned.
- pyruvate + 2-Hydroxyethyl-ThPP ⇌ H(+) + 2-acetyllactate + Thiamine diphosphate in the intracellular. 2-Acetolactate pyruvate-lyase (carboxylating) (EC 2.2.1.6), encoded by HIB_08700 or HIB_17660 or HIB_17670.
- H(+) + AMP + Thiamine diphosphate ⇌ ATP + thiamine(1+) in the intracellular. MNXR57101_i (EC 2.7.6.2), no gene assigned.
- H2O + thiamine(1+) monophosphate(2-) ⇌ thiamine(1+) + phosphate in the intracellular. MNXR5047_i (EC 3.1.3.2), encoded by MetaCyc_GHI0_647_MONOMER.
- H(+) + thiamine(1+) monophosphate(2-) + ADP ⇌ ATP + thiamine(1+) in the intracellular. MNXR5103_i (EC 2.7.1.89), no gene assigned.
- Thiamine diphosphate + a [pyruvate dehydrogenase E2 protein] N6-S-acetyldihydrolipoyl-L-lysine ⇌ a [pyruvate dehydrogenase E2 protein] N6-lipoyl-L-lysine + 2-Hydroxyethyl-ThPP in the intracellular. MNXR62612_i, no gene assigned.
- H(+) + NADH(2-) + a [pyruvate dehydrogenase E2 protein] N6-lipoyl-L-lysine ⇌ a [pyruvate dehydrogenase E2 protein] N6-dihydrolipoyl-L-lysine + NAD(+) in the intracellular. MNXR24110_i (EC 1.8.1.4), no gene assigned.
- CoA + a [pyruvate dehydrogenase E2 protein] N6-S-acetyldihydrolipoyl-L-lysine ⇌ a [pyruvate dehydrogenase E2 protein] N6-dihydrolipoyl-L-lysine + acetyl-CoA(4-) in the intracellular. MNXR24111_i (EC 2.3.1.12), no gene assigned.
- CoA + CO(2) + an acetoacetyl-[acp] ⇌ acetyl-CoA(4-) + a malonyl-[acp] in the intracellular. MNXR19386_i (EC 2.3.1.180), encoded by MetaCyc_GHI0_226_MONOMER or MetaCyc_GHI0_1746_MONOMER.
- CO(2) + a 3-oxo-palmitoyl-[acp] + holo-[acyl-carrier protein] ⇌ a myristoyl-[acp] + a malonyl-[acp] in the intracellular. MNXR37885_i (EC 2.3.1.41), no gene assigned.
- H(+) + NADH(2-) + a trans tetradec-2-enoyl-[acp] ⇌ a myristoyl-[acp] + NAD(+) in the intracellular. MNXR23953_i (EC 1.3.1.9), no gene assigned.
- (KDO)2-(palmitoleoyl-myristoyl)-lipid A + holo-[acyl-carrier protein] ⇌ a myristoyl-[acp] + (KDO)2-(palmitoleoyl)-lipid IVA in the intracellular. MNXR37202_i (EC 2.3.1.-), encoded by MetaCyc_GHI0_267_MONOMER.
- holo-[acyl-carrier protein] + Kdo2-lipid A(6-) ⇌ (KDO)2-(lauroyl)-lipid IVA + a myristoyl-[acp] in the intracellular. MNXR37201_i (EC 2.3.1.-), encoded by MetaCyc_GHI0_267_MONOMER.
- CoA + 2-oxoglutarate + NAD(+) ⇌ NADH(2-) + CO(2) + succinyl-CoA(5-) in the intracellular. 2-Oxoglutarate dehydrogenase complex (EC 1.2.1.52, 1.2.4.2, 1.8.1.4, 2.3.1.61), encoded by HIB_13890 or HIB_18400 or HIB_18410.
- 2 H(+) + 2-oxoglutarate + Enzyme N6-(lipoyl)lysine ⇌ CO(2) + [Dihydrolipoyllysine-residue succinyltransferase] S-succinyldihydrolipoyllysine in the intracellular. 2-oxoglutarate:[dihydrolipoyllysine-residue succinyltransferase]-lipoyllysine 2-oxidoreductase (decarboxylating, acceptor-succinylating) (EC 1.2.4.2), encoded by HIB_13890 or HIB_18400 or HIB_18410.
- H(+) + formate ⇌ CO(2) + H2 in the intracellular. R09094, encoded by HIB_00070 or HIB_00080 or MetaCyc_GHI0_482_MONOMER.
- NAD(+) + (2R,3S)-3-isopropylmalate(2-) ⇌ NADH(2-) + CO(2) + 4-methyl-2-oxopentanoate in the intracellular. RXN-13158.c (EC 1.1.1.85), encoded by HIB_11270 or MetaCyc_GHI0_1179_MONOMER.
- H(+) + a 2(R)-hydroperoxy fatty acid ⇌ CO(2) + H2O + fatty aldehyde in the intracellular. MNXR63219_i, no gene assigned.
- CoA + 2-oxoglutarate + NAD(+) ⇌ NADH(2-) + CO(2) + succinyl-CoA in the intracellular. MNXR61625_i, encoded by MetaCyc_GHI0_1441_MONOMER.
- H(+) + a [2-oxoglutarate dehydrogenase E2 protein] N6-dihydrolipoyl-L-lysine + succinyl-CoA ⇌ CoA + a [2-oxoglutarate dehydrogenase E2 protein] N6-S-succinyldihydrolipoyl-L-lysine in the intracellular. MNXR63852_i (EC 2.3.1.61), no gene assigned.
- 2 H(+) + a [2-oxoglutarate dehydrogenase E2 protein] N6-lipoyl-L-lysine + 2-oxoglutarate ⇌ a [2-oxoglutarate dehydrogenase E2 protein] N6-S-succinyldihydrolipoyl-L-lysine + CO(2) in the intracellular. MNXR19607_i (EC 1.2.4.2), encoded by MetaCyc_GHI0_424_MONOMER or MetaCyc_GHI0_1899_MONOMER.
- (S)-3-methyl-2-oxovalerate + an [apo BCAA dehydrogenase E2 protein] N6-lipoyl-L-lysine ⇌ [lipoamide acyltransferase] N6-S-[2-methylbutanoyl]dihydrolipoyl-L-lysine + CO(2) in the intracellular. MNXR20554_i (EC 1.2.4.4), no gene assigned.
- 2-methylbutanoyl-CoA + an [apo BCAA dehydrogenase E2 protein] N6-dihydrolipoyl-L-lysine ⇌ [lipoamide acyltransferase] N6-S-[2-methylbutanoyl]dihydrolipoyl-L-lysine + CoA in the intracellular. MNXR37192_i (EC 2.3.1.168), no gene assigned.
- CoA + (S)-3-methyl-2-oxovalerate + NAD(+) ⇌ NADH(2-) + CO(2) + 2-methylbutanoyl-CoA in the intracellular. (S)-3-methyl-2-oxopentanoate:NAD+ 2-oxidoreductase (CoA-methylbutanoylating) (EC 1.2.1.-, 1.2.1.25), encoded by MetaCyc_GHI0_1441_MONOMER.
- an oxidized electron-transfer flavoprotein + 2-methylbutanoyl-CoA ⇌ a reduced electron-transfer flavoprotein + 2-methylbut-2-enoyl-CoA in the intracellular. MNXR36760_i (EC 1.3.8.5), no gene assigned.
- crotonoyl-CoA(4-) + a reduced electron-transfer flavoprotein ⇌ an oxidized electron-transfer flavoprotein + butanoyl-CoA in the intracellular. MNXR20180_i (EC 1.3.8.1), no gene assigned.
- acetoacetate + butanoyl-CoA ⇌ butyrate + acetoacetyl-CoA in the intracellular. MNXR61623_i (EC 2.8.3.9), no gene assigned.
- CoA + acetoacetyl-CoA ⇌ 2 acetyl-CoA(4-) in the intracellular. MNXR61851_i (EC 2.3.1.9), encoded by MetaCyc_GHI0_953_MONOMER.